SRR9205559.asm1 (Gibbons-Lab/2021_microbiome_course_data): Tyrosine, Tryptophan, and Phenylalanine Metabolism
Organism: an organism or community that the file does not name
21 reactions and 28 genes.
The model file names no subsystems; reactions are grouped by the subsystem or pathway that their identifiers have in BiGG, VMH, KEGG or MetaCyc, so a group may be only a fragment of its pathway.

1. 3-deoxy-D-arabino-heptulosonate 7-phosphate synthetase (DDPA), EC 2.5.1.54
   D-Erythrose 4-phosphate + H2O + Phosphoenolpyruvate => 2-Dehydro-3-deoxy-D-arabino-heptonate 7-phosphate + Phosphate  (cytosol)
   Genes: k141_4_99
   Rhea 14717, 14718; KEGG R01826; MetaNetX MNXR97218

2. 3-dehydroquinate synthase (DHQS), EC 4.2.3.4
   2-Dehydro-3-deoxy-D-arabino-heptonate 7-phosphate => 3-Dehydroquinate + Phosphate  (cytosol)
   Genes: k141_4_162 or k141_93_140
   Rhea 21968, 21969; KEGG R03083; MetaNetX MNXR97447

3. 3-dehydroquinate dehydratase, irreversible (DHQTi), EC 4.2.1.10
   3-Dehydroquinate => 3-Dehydroshikimate + H2O  (cytosol)
   Genes: k141_1_204 or k141_61_85 or k141_93_140
   Rhea 21096, 21097; KEGG R03084; MetaNetX MNXR97449

4. Shikimate dehydrogenase (SHK3Dr), EC 1.1.1.25, 1.1.1.282
   3-Dehydroshikimate + H+ + NADPH <=> NADP+ + Shikimate  (cytosol)
   Genes: k141_33_71 or k141_93_140
   Rhea 17737, 17738; KEGG R02413; MetaNetX MNXR104378

5. Shikimate kinase (SHKK), EC 2.7.1.71
   ATP + Shikimate => ADP + H+ + Shikimate 5-phosphate  (cytosol)
   Genes: k141_4_162 or k141_85_53 or k141_93_140
   Rhea 13121, 13122; KEGG R02412; MetaNetX MNXR104379

6. 3-phosphoshikimate 1-carboxyvinyltransferase (PSCVT), EC 2.5.1.19
   Phosphoenolpyruvate + Shikimate 5-phosphate <=> 5-O-(1-Carboxyvinyl)-3-phosphoshikimate + Phosphate  (cytosol)
   Genes: k141_93_140
   Rhea 21256, 21257; KEGG R03460; MetaNetX MNXR103226

7. Chorismate synthase (CHORS), EC 4.2.3.5
   5-O-(1-Carboxyvinyl)-3-phosphoshikimate => Chorismate + Phosphate  (cytosol)
   Genes: k141_59_150
   Rhea 21020, 21021; KEGG R01714; MetaNetX MNXR96709

8. Anthranilate synthase (ANS), EC 4.1.3.27
   Chorismate + L-Glutamine => Anthranilate + L-Glutamate + H+ + Pyruvate  (cytosol)
   Genes: k141_77_86 or k141_77_87 or (k141_77_85 and k141_77_87) or (k141_77_86 and k141_77_87)
   Rhea 21732, 21733; KEGG R00986; MetaNetX MNXR95843

9. Anthranilate phosphoribosyltransferase (ANPRT), EC 2.4.2.18
   Anthranilate + 5-Phospho-alpha-D-ribose 1-diphosphate => Diphosphate + N-(5-Phospho-D-ribosyl)anthranilate  (cytosol)
   Genes: k141_77_85 or k141_77_86 or k141_77_87
   Rhea 11768, 11769; KEGG R01073; MetaNetX MNXR95842

10. Phosphoribosylanthranilate isomerase (irreversible) (PRAIi), EC 5.3.1.24
   N-(5-Phospho-D-ribosyl)anthranilate => 1-(2-Carboxyphenylamino)-1-deoxy-D-ribulose 5-phosphate  (cytosol)
   Genes: k141_55_24 or k141_77_83 or k141_77_84
   Rhea 21540, 21541; KEGG R03509; MetaNetX MNXR103156

11. Indole-3-glycerol-phosphate synthase (IGPS), EC 4.1.1.48
   1-(2-Carboxyphenylamino)-1-deoxy-D-ribulose 5-phosphate + H+ => C'-(3-Indolyl)-glycerol 3-phosphate + CO2 + H2O  (cytosol)
   Genes: k141_77_83 or k141_77_84 or k141_77_86
   Rhea 23476, 23477; KEGG R03508; MetaNetX MNXR100814

12. Tryptophan synthase (indoleglycerol phosphate) (TRPS1), EC 4.2.1.20
   C'-(3-Indolyl)-glycerol 3-phosphate + L-Serine => Glyceraldehyde 3-phosphate + H2O + L-Tryptophan  (cytosol)
   Genes: k141_77_82 or k141_77_88 or (k141_61_17 and k141_77_82) or (k141_77_82 and k141_77_88) or (k141_61_17 and k141_77_82 and k141_77_88)
   Rhea 10532, 10533; KEGG R02722; MetaNetX MNXR104343

13. Tryptophanase (L-tryptophan) (TRPAS2), EC 4.1.99.1
   H2O + L-Tryptophan <=> Indole + Ammonium + Pyruvate  (cytosol)
   Genes: k141_19_4
   Rhea 19553, 19554; KEGG R00673; MetaNetX MNXR104941

14. Tryptophan synthase (indole) (TRPS2), EC 4.2.1.122, 4.2.1.20
   Indole + L-Serine => H2O + L-Tryptophan  (cytosol)
   Genes: k141_61_17 or k141_77_88 or (k141_77_82 and k141_77_88)
   Rhea 26434, 26435; KEGG R00674; MetaNetX MNXR104946

15. Tryptophan synthase (indoleglycerol phosphate) (TRPS3), EC 4.1.2.8, 4.2.1.20
   C'-(3-Indolyl)-glycerol 3-phosphate => Glyceraldehyde 3-phosphate + Indole  (cytosol)
   Genes: k141_77_82 or k141_77_88 or (k141_77_82 and k141_77_88)
   Rhea 14081, 14082; KEGG R02340; MetaNetX MNXR99889

16. Phenylalanine transaminase (PHETA1), EC 2.6.1.1, 2.6.1.5, 2.6.1.57, 2.6.1.9
   2-Oxoglutarate + L-Phenylalanine <=> L-Glutamate + Phenylpyruvate  (cytosol)
   Genes: k141_21_30 or k141_4_100 or k141_55_155 or k141_85_24 or k141_85_365 or k141_89_6 or k141_93_23 or (k141_77_103 and k141_85_24)
   Rhea 25152, 25153; KEGG R00694; MetaNetX MNXR126234

17. Tyrosine transaminase (TYRTA), EC 2.6.1.1, 2.6.1.5, 2.6.1.57, 2.6.1.9
   2-Oxoglutarate + L-Tyrosine <=> 3-(4-Hydroxyphenyl)pyruvate + L-Glutamate  (cytosol)
   Genes: k141_21_30 or k141_4_100 or k141_55_155 or k141_85_24 or k141_85_365 or k141_89_6 or (k141_77_103 and k141_85_24)
   Rhea 15093, 15094; KEGG R00734; MetaNetX MNXR105000

18. Tyrosine transaminase  irreversible (TYRTAi), EC 2.6.1.1, 2.6.1.5, 2.6.1.57, 2.6.1.9
   3-(4-Hydroxyphenyl)pyruvate + L-Glutamate => 2-Oxoglutarate + L-Tyrosine  (cytosol)
   Genes: k141_21_30 or k141_89_6 or k141_93_23
   Rhea 15093, 15094; KEGG R00734; MetaNetX MNXR105000

19. Chorismate mutase (CHORM), EC 5.4.99.5
   Chorismate => Prephenate  (cytosol)
   Genes: k141_4_101 or k141_4_98 or k141_4_99
   Rhea 13897, 13898; KEGG R01715; MetaNetX MNXR96708

20. Prephenate dehydrogenase (PPND), EC 1.3.1.12
   NAD+ + Prephenate => 3-(4-Hydroxyphenyl)pyruvate + CO2 + NADH  (cytosol)
   Genes: k141_4_98
   Rhea 13869, 13870; KEGG R01728; MetaNetX MNXR103121

21. Prephenate dehydratase (PPNDH), EC 4.2.1.51, 4.2.1.91
   H+ + Prephenate => CO2 + H2O + Phenylpyruvate  (cytosol)
   Genes: k141_4_101
   Rhea 21648, 21649; KEGG R01373; MetaNetX MNXR126086